1496.3126.PATRIC.KEGGprot.bhi (csbl/cdifficile_diet_interactions): Transport
Organism: an organism or community that the file does not name
39 reactions.
The model file names no subsystems; reactions are grouped by the subsystem or pathway that their identifiers have in BiGG, VMH, KEGG or MetaCyc, so a group may be only a fragment of its pathway.

1. Trans-Rxnbwi-115454.Ce (rxn28594_c)
   Sucrose [extracellular] <-> Sucrose [cytosol]

2. - (rxn32502_c)
   L-Glutamate [extracellular] + L-Proline [extracellular] <-> L-Glutamate [cytosol] + L-Proline [cytosol]

3. Aspartate-glutamate transporter (rxn13231_c)
   L-Glutamate [extracellular] + L-Aspartate [extracellular] <-> L-Glutamate [cytosol] + L-Aspartate [cytosol]

4. manganese transport in via permease (no H+) (rxn08947_c)
   Mn2+ [extracellular] <-> Mn2+ [cytosol]

5. Mannose-6-phosphate transport via phosphate antiport (periplasm) (rxn08879_c)
   2 Phosphate [extracellular] + D-mannose-6-phosphate [extracellular] <-> 2 Phosphate [cytosol] + D-mannose-6-phosphate [cytosol]

6. MAN6P transport in/out via proton symport (rxn05676_c)
   H+ [extracellular] + D-mannose-6-phosphate [extracellular] <-> H+ [cytosol] + D-mannose-6-phosphate [cytosol]

7. Cotransport of L-histidine and H+ (rxn44825_c)
   2 L-Histidine [extracellular] + 2 H+ [extracellular] <-> 2 H+ [cytosol] + 2 L-Histidine [cytosol]

8. Trithionate Reductase (rxn30531_c)
   Trithionate [extracellular] + Menaquinol 8 [extracellular] <-> Menaquinone 8 [cytosol] + Sulfite [cytosol] + H2S2O3 [cytosol]

9. Trans-Rxnbwi-115362.Ce.Maizeexp.Val_Val (rxn05245_c)
   L-Valine [extracellular] <-> L-Valine [cytosol]

10. calcium (Ca+2) transport via diffusion (extracellular to periplasm) (rxn08186_c)
   Ca2+ [extracellular] <-> Ca2+ [cytosol]

11. L-lysine transport via diffusion (extracellular to periplasm) (rxn08856_c)
   L-Lysine [extracellular] <-> L-Lysine [cytosol]

12. tryptophan uptake (rxn05222_c)
   L-Tryptophan [extracellular] <-> L-Tryptophan [cytosol]

13. Folate Transport (Plasma Membrane) (rxn29888_c)
   Folate [extracellular] <-> Folate [cytosol]

14. cytosine transport via diffusion (extracellular to periplasm) (rxn08267_c)
   Cytosine [extracellular] <-> Cytosine [cytosol]

15. L-tyrosine transport via diffusion (extracellular to periplasm) (rxn09339_c)
   L-Tyrosine [extracellular] <-> L-Tyrosine [cytosol]

16. sodium proton antiporter (H:NA is 1.5) (periplasm) (rxn08982_c)
   2 Na+ [extracellular] + 3 H+ [extracellular] <-> 3 H+ [cytosol] + 2 Na+ [cytosol]

17. cobalt (Co+2) transport via diffusion (extracellular to periplasm) (rxn08241_c)
   Co2+ [extracellular] <-> Co2+ [cytosol]

18. Riboflavin permease (rxn05224_c)
   Riboflavin [extracellular] <-> Riboflavin [cytosol]

19. Hypoxanthine transport via diffusion (extracellular to periplasm) (rxn08737_c)
   HYXN [extracellular] <-> HYXN [cytosol]

20. Cotransport of L-methionine and H+ (rxn47471_c)
   2 L-Methionine [extracellular] + 2 H+ [extracellular] <-> 2 L-Methionine [cytosol] + 2 H+ [cytosol]

21. L-arginine transport via diffusion (extracellular to periplasm) (rxn08155_c)
   L-Arginine [extracellular] <-> L-Arginine [cytosol]

22. sodium independent glutamine/arginine exchange (rxn27379_c)
   L-Arginine [extracellular] + L-Glutamine [extracellular] <-> L-Arginine [cytosol] + L-Glutamine [cytosol]

23. Cotransport of L-phenylalanine and H+ (rxn40745_c)
   2 L-Phenylalanine [extracellular] + 2 H+ [extracellular] <-> 2 L-Phenylalanine [cytosol] + 2 H+ [cytosol]

24. Nicotinamide Transport (rxn10867_c)
   Nicotinamide [extracellular] <-> Nicotinamide [cytosol]

25. Cotransport of L-leucine and H+ (rxn46214_c)
   2 H+ [extracellular] + 2 L-Leucine [extracellular] <-> 2 L-Leucine [cytosol] + 2 H+ [cytosol]

26. TRANS-RXN0-240.cp (rxn29122_c)
   BIOT [extracellular] <-> BIOT [cytosol]

27. Pantothenate transport via diffusion (extracellular to periplasm) (rxn09166_c)
   PAN [extracellular] <-> PAN [cytosol]

28. Chloride/Proton Antiport (rxn08233_c)
   2 Cl- [extracellular] + H+ [extracellular] <-> H+ [cytosol] + 2 Cl- [cytosol]

29. RXN0-5267.cp (rxn26298_c)
   4 H+ [extracellular] <-> 4 H+ [cytosol]

30. L-isoleucine transport via diffusion (extracellular to periplasm) (rxn08747_c)
   L-Isoleucine [extracellular] <-> L-Isoleucine [cytosol]

31. magnesium transport in/out via permease (no H+) (rxn05616_c), EC 1.A.35.-.-
   Mg [extracellular] <-> Mg [cytosol]

32. nitrite Reductase (Menaquinole-8, periplasm) (rxn09019_c)
   H+ [extracellular] + Nitrite [extracellular] + 3 Menaquinol 8 [extracellular] -> 2 H2O [cytosol] + NH3 [cytosol] + 3 Menaquinone 8 [cytosol]

33. TRANS-RXN0-205.cp (rxn29112_c)
   Pyridoxol [extracellular] <-> Pyridoxol [cytosol]

34. Cotransport of L-serine and H+ (rxn42988_c)
   2 L-Serine [extracellular] + 2 H+ [extracellular] <-> 2 L-Serine [cytosol] + 2 H+ [cytosol]

35. Trans-Rxnbwi-115362.Ce.Maizeexp.Asn_Asn (rxn05220_c)
   L-Asparagine [extracellular] <-> L-Asparagine [cytosol]

36. Cotransport of L-alanine and H+ (rxn47859_c)
   2 L-Alanine [extracellular] + 2 H+ [extracellular] <-> 2 L-Alanine [cytosol] + 2 H+ [cytosol]

37. Cotransport of L-cysteine and H+ (rxn47074_c)
   2 H+ [extracellular] + 2 L-Cysteine [extracellular] <-> 2 H+ [cytosol] + 2 L-Cysteine [cytosol]

38. Trans-Rxnbwi-115637.Ce.Maizeexp.Thr_Thr (rxn05300_c)
   H+ [extracellular] + L-Threonine [extracellular] <-> H+ [cytosol] + L-Threonine [cytosol]

39. Cotransport of L-glycine and H+ (rxn42058_c)
   2 Glycine [extracellular] + 2 H+ [extracellular] <-> 2 Glycine [cytosol] + 2 H+ [cytosol]